# Cardiolipin Biosynthesis CL(a-15:0/i-17:0/i-24:0/a-25:0) (SMP0455091)

Organism: Homo sapiens
Category: Metabolite Pathway / Metabolic

## Summary
Cardiolipin (CL) is an important component of the inner mitochondrial membrane where it constitutes about 20% of the total lipid composition. It is essential for the optimal function of numerous enzymes that are involved in mitochondrial energy metabolism (Wikipedia). Cardiolipin biosynthesis occurs mainly in the mitochondria, but there also exists an alternative synthesis route for CDP-diacylglycerol that takes place in the endoplasmic reticulum. This second route may supplement this pathway. All membrane-localized enzymes are coloured dark green in the image. First, dihydroxyacetone phosphate (or glycerone phosphate) from glycolysis is used by the cytosolic enzyme glycerol-3-phosphate dehydrogenase [NAD(+)] to synthesize sn-glycerol 3-phosphate. Second, the mitochondrial outer membrane enzyme glycerol-3-phosphate acyltransferase esterifies an acyl-group to the sn-1 position of sn-glycerol 3-phosphate to form 1-acyl-sn-glycerol 3-phosphate (lysophosphatidic acid or LPA). Third, the enzyme 1-acyl-sn-glycerol-3-phosphate acyltransferase converts LPA into phosphatidic acid (PA or 1,2-diacyl-sn-glycerol 3-phosphate) by esterifying an acyl-group to the sn-2 position of the glycerol backbone. PA is then transferred to the inner mitochondrial membrane to continue cardiolipin synthesis. Fourth, magnesium-dependent phosphatidate cytidylyltransferase catalyzes the conversion of PA into CDP-diacylglycerol. Fifth, CDP-diacylglycerol--glycerol-3-phosphate 3-phosphatidyltransferase synthesizes phosphatidylglycerophosphate (PGP). Sixth, phosphatidylglycerophosphatase and protein-tyrosine phosphatase dephosphorylates PGP to form phosphatidylglycerol (PG). Last, cardiolipin synthase catalyzes the synthesis of cardiolipin by transferring a phosphatidyl group from a second CDP-diacylglycerol to PG. It requires a divalent metal cation cofactor.

## Reactions among these elements
1. Dihydroxyacetone phosphate + NADH => Glycerol 3-phosphate + NAD; catalysed by Glycerol-3-phosphate dehydrogenase [NAD(+)], cytoplasmic (GPD1)

## Proteins
Glycerol-3-phosphate dehydrogenase [NAD(+)], cytoplasmic (GPD1, P21695); 1-Acyl-sn-glycerol-3-phosphate acyltransferase epsilon (AGPAT5, Q9NUQ2); Phosphatidate cytidylyltransferase 2 (CDS2, O95674); CDP-diacylglycerol--glycerol-3-phosphate 3-phosphatidyltransferase, mitochondrial (PGS1, Q32NB8); Phosphatidylglycerophosphatase and protein-tyrosine phosphatase 1 (PTPMT1, Q8WUK0); Cardiolipin synthase (CRLS1, Q9UJA2); Glycerol-3-phosphate acyltransferase

## Genes in the diagram
GPAM

## Metabolites
Anteisopentadecanoyl-CoA; CDP-DG(a-15:0/i-17:0); CDP-DG(i-24:0/a-25:0); Coenzyme A; Cytidine monophosphate; Cytidine triphosphate; Dihydroxyacetone phosphate; Glycerol 3-phosphate; Hydrogen Ion; Isoheptadecanoyl-CoA; NAD; NADH; PG(16:0/16:0); Phosphate; Pyrophosphate; Water

## References
PMID 16678169, PMID 21173190, PMID 22409430, PMID 18238778, PMID 16460752, PMID 24549054, PMID 7772607, PMID 14702039, PMID 17974005